Aminosugar metabolism in Varibaculum cambriense DSM 15806
Subsystem of AGORA2 Varibaculum cambriense DSM 15806, a genome-scale metabolic model of Varibaculum cambriense DSM 15806, version 2.01. It holds 12 reactions and 13 genes.

- N-acetyl-D-glucosamine <=> N-acetyl-D-mannosamine in the cytosol. N-Acetylglucosamine 2-Epimerase (EC 5.1.3.8), encoded by g.207318.CDS.1008.
- H2O + UDP-N-acetyl-alpha-D-glucosamine(2-) <=> N-acetyl-D-mannosamine + H+ + UDP in the cytosol. UDP-N-acetyl-D-glucosamine 2-epimerase (Hydrolysis) (EC 3.2.1.183, 5.1.3.14, 5.1.3.7), encoded by g.207318.CDS.1040.
- N-acetyl-D-mannosamine 6-phosphate(2-) <=> N-acetyl-D-glucosamine 6-phosphate(2-) in the cytosol. N-acetylmannosamine 6-phosphate epimerase (EC 5.1.3.9), encoded by g.207318.CDS.190.
- N-acetyl-D-glucosamine 6-phosphate(2-) + H2O => Acetate + D-Glucosamine 6-phosphate in the cytosol. N-Acetylglucosamine-6-Phosphate Deacetylase (EC 3.5.1.25), encoded by g.207318.CDS.477 or g.207318.CDS.334.
- D-Glucosamine 6-phosphate + H2O => D-Fructose 6-phosphate + Ammonium in the cytosol. Glucosamine-6-Phosphate Deaminase (EC 3.5.99.6), encoded by g.207318.CDS.787 or g.207318.CDS.1660.
- D-Fructose 6-phosphate + L-glutamine => D-Glucosamine 6-phosphate + L-glutamate in the cytosol. Glutamine-Fructose-6-Phosphate Transaminase (EC 2.6.1.16), encoded by g.207318.CDS.317.
- N-Acetyl-D-glucosamine 1-phosphate + H+ + UTP => Diphosphate + UDP-N-acetyl-alpha-D-glucosamine(2-) in the cytosol. UDP-N-Acetylglucosamine Diphosphorylase (EC 2.7.7.23), encoded by (g.207318.CDS.1547 and g.207318.CDS.1547) or g.207318.CDS.496.
- UDP-N-acetyl-alpha-D-glucosamine(2-) <=> UDP-N-acetyl-D-mannosamine in the cytosol. UDP-N-acetylglucosamine 2-epimerase (EC 5.1.3.14), encoded by g.207318.CDS.1040.
- UDP-N-acetyl-D-mannosamine + Undecaprenyl diphospho N-acetyl-glucosamine <=> N-Acetyl-beta-D-mannosaminyl-1,4-N-acetyl-D- glucosaminyldiphosphoundecaprenol + H+ + UDP in the cytosol. beta-1,4-N-acetylmannosaminyltransferase (EC 2.4.1.187), no gene assigned.
- UDP-N-acetyl-alpha-D-glucosamine(2-) <=> UDP-N-acetyl-D-galactosamine(2-) in the cytosol. UDP-N-Acetylglucosamine 4-Epimerase (EC 5.1.3.7), encoded by g.207318.CDS.197.
- Phosphoenolpyruvate + UDP-N-acetyl-alpha-D-glucosamine(2-) <=> phosphate + UDP-N-acetyl-3-O-(1-carboxyvinyl)-D-glucosamine in the cytosol. UDP-N-acetylglucosamine 1-carboxyvinyltransferase (EC 2.5.1.7), encoded by g.207318.CDS.1324.
- UDP-D-galactose(2-) => UDP-D-galacto-1,4-furanose in the cytosol. UDPgalactopyranose mutase (EC 5.4.99.9), encoded by g.207318.CDS.508.

Genes: g.207318.CDS.1008, g.207318.CDS.477, g.207318.CDS.334, g.207318.CDS.190, g.207318.CDS.787, g.207318.CDS.1660, g.207318.CDS.317, g.207318.CDS.1040, g.207318.CDS.197, g.207318.CDS.1324, g.207318.CDS.1547, g.207318.CDS.496, g.207318.CDS.508